iEco1345_Sakai (laurashub/BMI206IndividualProject): Anaplerotic Reactions
Organism: an organism or community that the file does not name
8 reactions and 9 genes.

reaction | equation | compartment | EC | gene rule | PMID
r_ICL: Isocitrate lyase | Isocitrate -> Glyoxylate + Succinate | cytosol | 4.1.3.1 | ECs4933 | -
r_MALS: malate synthase | Acetyl-CoA + Glyoxylate + H2O -> CoA + H+ + L-Malate | cytosol | 4.1.3.2 | ECs4932 | -
r_ME1: malic enzyme (NAD) | L-Malate + NAD+ -> CO2 + NADH + Pyruvate | cytosol | 1.1.1.38 | ECs4829 | -
r_ME2: malic enzyme (NADP) | L-Malate + NADP+ -> CO2 + NADPH + Pyruvate | cytosol | 1.1.1.40 | ECs3325 | -
r_PPA: inorganic diphosphatase | H2O + Diphosphate -> H+ + 2 Phosphate | cytosol | 3.6.1.1 | (ECs5204) or (ECs3364) or (ECs3598) | -
r_PPA2: inorganic triphosphatase | H2O + Inorganic triphosphate -> H+ + Phosphate + Diphosphate | cytosol | 3.6.1.1 | (ECs3598) or (ECs3364) | -
r_PPC: phosphoenolpyruvate carboxylase | CO2 + H2O + Phosphoenolpyruvate -> H+ + Oxaloacetate + Phosphate | cytosol | 4.1.1.31 | ECs4885 | -
r_PPCK: phosphoenolpyruvate carboxykinase | ATP + Oxaloacetate -> ADP + CO2 + Phosphoenolpyruvate | cytosol | 4.1.1.49 | ECs4245 | -